A KEGG organism pathway
Organism: Brucella suis 1330 (Prokaryotes > Bacteria > Alphaproteobacteria > Brucella)
The steps and any description are KEGG's general ones. This genome's genes are matched to them by orthology.

[Reaction sequence 1]
(1) Nitrate => Nitrite. Nitrite + Acceptor + H2O <=> Nitrate + Reduced acceptor (R00798, EC 1.7.99.-). Catalysed by nitrate reductase / nitrite oxidoreductase, alpha subunit: narG (BRA0299); nitrate reductase / nitrite oxidoreductase, beta subunit: narH (BRA0298); nitrate reductase gamma subunit: narI (BRA0296).
(2) Nitrite => Nitric oxide. Nitric oxide + H2O + Ferricytochrome c <=> Nitrite + Ferrocytochrome c + H+ (R00783, EC 1.7.2.1). Catalysed by nitrite reductase (NO-forming): BRA0260. Alternatively: Nitric oxide + H2O + Oxidized azurin <=> Nitrite + Reduced azurin + H+ (R00785, EC 1.7.2.1). Catalysed by nitrite reductase (NO-forming): BRA0260.
(3) Nitric oxide => Nitrous oxide. 2 Nitric oxide + 2 Ferrocytochrome c + 2 H+ <=> Nitrous oxide + 2 Ferricytochrome c + H2O (R00294, EC 1.7.2.5). Catalysed by nitric oxide reductase subunit C: norC (BRA0248); nitric oxide reductase subunit B: norB (BRA0249).
(4) Nitrous oxide => Nitrogen. Nitrogen + 2 Ferricytochrome c + H2O <=> Nitrous oxide + 2 Ferrocytochrome c + 2 H+ (R02804, EC 1.7.2.4). Catalysed by nitrous-oxide reductase: nosZ (BRA0275).

[Further reactions]
* Nitrate => Nitrite. Nitrate + Hydroquinone <=> Nitrite + Quinone + H2O (R09497, EC 1.7.5.1). Catalysed by nitrate reductase / nitrite oxidoreductase, alpha subunit: narG; nitrate reductase / nitrite oxidoreductase, beta subunit: narH; nitrate reductase gamma subunit: narI.

Name of this pathway: Nitrogen cycle - Brucella suis 1330
KEGG pathway bms01310
Class: Pathway map

[Modules complete in this genome]
* Denitrification, nitrate => nitrogen (M00529)
